Aromatic Compound degradation in an organism or community that the file does not name
Subsystem of SRR9219989.asm1 (Gibbons-Lab/2021_microbiome_course_data), a genome-scale metabolic model of an organism or community that the file does not name. It holds 8 reactions and 7 genes.
The model file names no subsystems; reactions are grouped by the subsystem or pathway that their identifiers have in BiGG, VMH, KEGG or MetaCyc, so a group may be only a fragment of its pathway.

1. Benzyl alcohol dehydrogenase (BZALDH), EC 1.1.1.1, 1.1.1.21, 1.1.1.90
   Benzyl alcohol + Nicotinamide adenine dinucleotide <=> Benzaldehyde + H+ + Nicotinamide adenine dinucleotide - reduced  (cytosol)
   Genes: k141_84_67

2. Benzaldehyde dehydrogenase (BZDH), EC 1.2.1.28, 1.2.1.29
   Benzaldehyde + H2O + Nicotinamide adenine dinucleotide <=> Benzoate + 2 H+ + Nicotinamide adenine dinucleotide - reduced  (cytosol)
   Genes: k141_264_139

3. Benzylsuccinate synthase (BZSS), EC 4.1.99.11
   Fumarate + Toluene <=> Benzylsuccinate  (cytosol)
   Genes: k141_10_10 and k141_252_53

4. Benzylsuccinate CoA-transferase (BZSCT), EC 2.8.3.15
   Benzylsuccinate + Succinyl-CoA <=> Benzylsuccinyl-CoA + Succinate  (cytosol)
   Genes: k141_26_6

5. Benzylsuccinyl-CoA dehydrogenase (BZSCD)
   Benzylsuccinyl-CoA + Flavin adenine dinucleotide oxidized <=> Flavin adenine dinucleotide reduced + E-Phenylitaconyl-CoA  (cytosol)

6. Phenylitaconyl-CoA hydratase (PICH), EC 4.2.1.-
   H2O + E-Phenylitaconyl-CoA <=> (Hydroxymethylphenyl)succinyl-CoA  (cytosol)
   Genes: k141_4_101

7. 2-[hydroxy(phenyl)methyl]-succinyl-CoA dehydrogenase (HMPSCD)
   (Hydroxymethylphenyl)succinyl-CoA + Nicotinamide adenine dinucleotide <=> H+ + Nicotinamide adenine dinucleotide - reduced + O-Succinylbenzoyl-CoA  (cytosol)
   Genes: k141_61_134

8. 4-hydroxybenzaldehyde dehydrogenase (VNDH_2), EC 1.2.1.28, 1.2.1.64
   4-Hydroxybenzaldehyde + H2O + Nicotinamide adenine dinucleotide <=> 4-Hydroxybenzoate + 2 H+ + Nicotinamide adenine dinucleotide - reduced  (cytosol)
   Genes: k141_264_139

Genes: k141_84_67, k141_264_139, k141_26_6, k141_10_10, k141_252_53, k141_61_134, k141_4_101